A KEGG organism pathway
Organism: Pseudomonas sp. NS1(2017) (Prokaryotes > Bacteria > other Gammaproteobacteria > Pseudomonas)
Projected from a reference pathway through KEGG orthologs, so not all of it need apply to this organism.
Only part of this genome's gene assignments is listed here.

[Reaction sequence 1]
Step 1: Hydroxyproline <=> cis-4-Hydroxy-D-proline (R03296, EC 5.1.1.8). Catalysed by 4-hydroxyproline epimerase: CI807_23115.
Step 2: cis-4-Hydroxy-D-proline => 1-Pyrroline-4-hydroxy-2-carboxylate. cis-4-Hydroxy-D-proline + Acceptor <=> 1-Pyrroline-4-hydroxy-2-carboxylate + Reduced acceptor (R11428, EC 1.5.99.-). Catalysed by D-hydroxyproline dehydrogenase: CI807_23130.
Step 3: 1-Pyrroline-4-hydroxy-2-carboxylate => 2,5-Dioxopentanoate. 1-Pyrroline-4-hydroxy-2-carboxylate + H2O <=> 2,5-Dioxopentanoate + Ammonia (R02280, EC 3.5.4.22). Catalysed by 1-pyrroline-4-hydroxy-2-carboxylate deaminase: CI807_23120.
Step 4: 2,5-Dioxopentanoate => 2-Oxoglutarate. 2,5-Dioxopentanoate + NADP+ + H2O <=> 2-Oxoglutarate + NADPH + H+ (R00264, EC 1.2.1.26). Catalysed by 2,5-dioxopentanoate dehydrogenase: CI807_23125, CI807_25140.

[Reaction sequence 2]
Step 1: D-Arginine => 5-Guanidino-2-oxopentanoate. D-Arginine + Acceptor + H2O <=> 5-Guanidino-2-oxopentanoate + Ammonia + Reduced acceptor (R11018, EC 1.4.99.6). Catalysed by D-arginine dehydrogenase: CI807_25260.
Step 2: 5-Guanidino-2-oxopentanoate => L-Arginine. 5-Guanidino-2-oxopentanoate + NADH + H+ + Ammonia <=> L-Arginine + NAD+ + H2O (R11031, EC 1.4.1.25). Catalysed by L-arginine dehydrogenase: CI807_25255. Alternatively: 5-Guanidino-2-oxopentanoate + NADPH + H+ + Ammonia <=> L-Arginine + NADP+ + H2O (R11032, EC 1.4.1.25). Catalysed by L-arginine dehydrogenase: CI807_25255.

[Further reactions]
* L-Arginine <=> D-Arginine (R00567, EC 5.1.1.10). Catalysed by amino-acid racemase: CI807_22715.
* L-Alanine <=> D-Alanine (R00401, EC 5.1.1.1). Catalysed by alanine racemase: alr (CI807_05545).
* D-Alanine => D-Alanyl-D-alanine. ATP + 2 D-Alanine <=> ADP + Orthophosphate + D-Alanyl-D-alanine (R01150, EC 6.3.2.4). Catalysed by D-alanine-D-alanine ligase: CI807_10300, CI807_11615.
* L-Aspartate <=> D-Aspartate (R00491, EC 5.1.1.13). Catalysed by aspartate racemase: CI807_27270.
* L-Glutamine <=> D-Glutamine (R00579, EC 5.1.1.10). Catalysed by amino-acid racemase: CI807_22715.
* D-Glutamine => D-Glutamate. D-Glutamine + H2O <=> D-Glutamate + Ammonia (R01579, EC 3.5.1.2, 3.5.1.38). Catalysed by glutaminase: CI807_24410; glutamin-(asparagin-)ase: CI807_26910.
* D-Glutamate => UDP-N-acetylmuramoyl-L-alanyl-D-glutamate. ATP + UDP-N-acetylmuramoyl-L-alanine + D-Glutamate <=> ADP + Orthophosphate + UDP-N-acetylmuramoyl-L-alanyl-D-glutamate (R02783, EC 6.3.2.9). Catalysed by UDP-N-acetylmuramoylalanine--D-glutamate ligase: CI807_11595.
* L-Glutamate <=> D-Glutamate (R00260, EC 5.1.1.3). Catalysed by glutamate racemase: CI807_10510.
* L-Serine <=> D-Serine (R00589, EC 5.1.1.10). Catalysed by amino-acid racemase: CI807_22715.
* L-Ornithine <=> D-Ornithine (R00672, EC 5.1.1.10). Catalysed by amino-acid racemase: CI807_22715.
* D-Phenylalanine => Phenylpyruvate. D-Phenylalanine + H2O + Quinone <=> Phenylpyruvate + Ammonia + Hydroquinone (R01374, EC 1.4.5.1). Catalysed by D-amino-acid dehydrogenase: CI807_04320, CI807_05555, CI807_18555.
* L-Cysteine <=> D-Cysteine (R00903, EC 5.1.1.10). Catalysed by amino-acid racemase: CI807_22715.
* D-Cysteine => Pyruvate. D-Cysteine + H2O <=> Hydrogen sulfide + Ammonia + Pyruvate (R01874, EC 4.4.1.15). Catalysed by D-cysteine desulfhydrase: CI807_07735.
* LL-2,6-Diaminoheptanedioate <=> meso-2,6-Diaminoheptanedioate (R02735, EC 5.1.1.7). Catalysed by diaminopimelate epimerase: CI807_05435, CI807_17055, dapF (CI807_24240).
* meso-2,6-Diaminoheptanedioate => L-Lysine. meso-2,6-Diaminoheptanedioate <=> L-Lysine + CO2 (R00451, EC 4.1.1.20). Catalysed by diaminopimelate decarboxylase: lysA (CI807_05430).
* L-Lysine <=> D-Lysine (R00460, EC 5.1.1.10). Catalysed by amino-acid racemase: CI807_22715.

The pathway described above: D-Amino acid metabolism - Pseudomonas sp. NS1(2017)
KEGG pathway psns00470
Class: Metabolism > Metabolism of other amino acids

[Modules complete in this genome]
* D-Arginine racemization, D-arginine => L-arginine (M00947)
* Hydroxyproline degradation, trans-4-hydroxy-L-proline => 2-oxoglutarate (M00948)
